Fischerella-sp-NIES-3754 (paromita98/RECONSTRUCTION-OF-GENOME-SCALE-METABOLIC-MODEL): TCA cycle V (2-oxoglutarate synthase)
Organism: an organism or community that the file does not name
25 reactions and 6 genes.

1. (S)-malate:NAD+ oxidoreductase, EC 1.1.1.37
   NAD + L-Malate ⇌ H+ + NADH + Oxaloacetate  (cytosol)
   Genes: NZ_AP017305_1_1055208_1056068

2. acetyl-CoA:oxaloacetate C-acetyltransferase (thioester-hydrolysing), EC 2.3.3.3, 2.3.3.16, 2.3.3.1, 4.1.3.7
   H2O + Acetyl-CoA + Oxaloacetate → H+ + CoA + Citrate  (cytosol)
   Genes: NZ_AP017305_1_3437425_3436340

3. citrate hydroxymutase, EC 4.2.1.3, 4.2.1.4
   Citrate ⇌ Isocitrate  (cytosol)
   Genes: NZ_AP017305_1_3653534_3656254

4. Isocitrate:NADP+ oxidoreductase (decarboxylating), EC 1.1.1.42
   NADP + Isocitrate → CO2 + 2-Oxoglutarate + NADPH  (cytosol)
   Genes: NZ_AP017305_1_4378987_4380390

5. Isocitrate:NADP+ oxidoreductase (decarboxylating), EC 1.1.1.42
   NADP + Isocitrate ⇌ H+ + NADPH + Oxalosuccinate  (cytosol)
   Genes: NZ_AP017305_1_4378987_4380390

6. oxalosuccinate carboxy-lyase (2-oxoglutarate-forming), EC 1.1.1.42
   H+ + Oxalosuccinate → CO2 + 2-Oxoglutarate  (cytosol)
   Genes: NZ_AP017305_1_4378987_4380390

7. Isocitrate:NADP+ oxidoreductase, EC 1.1.1.42
   NADP + D-threo-Isocitric acid ⇌ H+ + NADPH + Oxalosuccinate  (cytosol)
   Genes: NZ_AP017305_1_4378987_4380390

8. Isocitrate:NADP+ oxidoreductase, EC 1.1.1.42
   NADP + D-erythro-Isocitric acid ⇌ H+ + NADPH + Oxalosuccinate  (cytosol)
   Genes: NZ_AP017305_1_4378987_4380390

9. isocitrate hydro-lyase (cis-aconitate-forming), EC 4.2.1.3, 4.2.1.4
   Isocitrate ⇌ H2O + cis-Aconitate  (cytosol)
   Genes: NZ_AP017305_1_3653534_3656254

10. citrate hydro-lyase (cis-aconitate-forming), EC 4.2.1.3, 4.2.1.4
   Citrate ⇌ H2O + cis-Aconitate  (cytosol)
   Genes: NZ_AP017305_1_3653534_3656254

11. isocitrate hydro-lyase (cis-aconitate-forming), EC 4.2.1.3, 4.2.1.4
   D-threo-Isocitric acid ⇌ H2O + cis-Aconitate  (cytosol)
   Genes: NZ_AP017305_1_3653534_3656254

12. isocitrate hydro-lyase (cis-aconitate-forming), EC 4.2.1.3, 4.2.1.4
   D-erythro-Isocitric acid ⇌ H2O + cis-Aconitate  (cytosol)
   Genes: NZ_AP017305_1_3653534_3656254

13. citrate hydroxymutase, EC 4.2.1.3, 4.2.1.4
   Citrate ⇌ D-threo-Isocitric acid  (cytosol)
   Genes: NZ_AP017305_1_3653534_3656254

14. Isocitrate:NADP+ oxidoreductase (decarboxylating), EC 1.1.1.42
   NADP + D-threo-Isocitric acid → CO2 + 2-Oxoglutarate + NADPH  (cytosol)
   Genes: NZ_AP017305_1_4378987_4380390

15. citrate hydroxymutase, EC 4.2.1.3, 4.2.1.4
   Citrate ⇌ D-erythro-Isocitric acid  (cytosol)
   Genes: NZ_AP017305_1_3653534_3656254

16. Isocitrate:NADP+ oxidoreductase (decarboxylating), EC 1.1.1.42
   NADP + D-erythro-Isocitric acid → CO2 + 2-Oxoglutarate + NADPH  (cytosol)
   Genes: NZ_AP017305_1_4378987_4380390

17. (S)-malate hydro-lyase (fumarate-forming), EC 4.2.1.2
   L-Malate ⇌ H2O + Fumarate  (cytosol)
   Genes: NZ_AP017305_1_2090462_2089098

18. fumarate reductase, EC 1.3.5.1
   Fumarate + Menaquinol 8 → Succinate + Menaquinone 8  (cytosol)

19. Succinate:CoA ligase (ADP-forming), EC 6.2.1.5
   ATP + CoA + Succinate ⇌ Phosphate + ADP + Succinyl-CoA  (cytosol)

20. fumarate reductase complex (i.e. FRD, involved in anaerobic respiration, repressed in aerobic respiration), EC 1.3.5.1
   Succinate + Ubiquinone-8 → Fumarate + Ubiquinol-8  (cytosol)
   Genes: NZ_AP017305_1_199129_200775

21. fumarate reductase, EC 1.3.5.1
   Fumarate + 2-Demethylmenaquinol 8 → Succinate + 2-Demethylmenaquinone 8  (cytosol)

22. Succinic dehydrogenase, EC 1.3.5.1
   Succinate + Ubiquinone-6 → Fumarate + Ubiquinol-6  (cytosol)
   Genes: NZ_AP017305_1_199129_200775

23. succinate dehydrogenase (menaquinol 7:0 proton), EC 1.3.5.1
   Fumarate [cytosol] + mql7 [extracellular space] ⇌ Succinate [cytosol] + Menaquinone 7 [extracellular space]

24. succinate dehydrogenase (methylmenaquinol 7: 0proton), EC 1.3.5.1
   Fumarate [cytosol] + methymenaquinol 7 [extracellular space] → Succinate [cytosol] + methylmenaquinone 7 [extracellular space]

25. Itaconate:CoA ligase (ADP-forming), EC 6.2.1.5
   H+ + ATP + CoA + Itaconate ⇌ Phosphate + ADP + Itaconyl-CoA  (cytosol)